One subsystem of 1639.993 (emmamglass/PATHGENN), a genome-scale metabolic model of Listeria monocytogenes: 3 reactions and 2 genes.
The model file names no subsystems; reactions are grouped by the subsystem or pathway that their identifiers have in BiGG, VMH, KEGG or MetaCyc, so a group may be only a fragment of its pathway.
Gene identifiers with a prefix, such as lla:L176238, appear to be sequence matches in KEGG and can belong to other species.

1. 5alpha-pregnane-3,20-dione:NADP+ 5-oxidoreductase, EC 1.3.1.22, 1.3.1.30
   5alpha-Pregnane-3,20-dione + NADP <=> Progesterone + NADPH + H+  (cytosol)
   Genes: lla:L176238

2. 5alpha-Dihydrodeoxycorticosterone:NADP+ 5-oxidoreductase, EC 1.3.1.30
   DOC + NADPH + H+ <=> Allopregnane-21-ol-3,20-dione + NADP  (cytosol)
   Genes: lla:L176238

3. Estrone 3-sulfate sulfohydrolase, EC 3.1.6.1, 3.1.6.2
   Estrone 3-sulfate + H2O => Estrone + Sulfate + H+  (cytosol)
   Genes: vir:X953_15095

Genes: lla:L176238, vir:X953_15095

Subsystem: Steroid hormone biosynthesis